AGORA2 Campylobacter coli 1148: Lipopolysaccharide biosynthesis
Organism: Campylobacter coli 1148
30 reactions and 20 genes.

1. 3-deoxy-D-manno-octulosonic-acid 8-phosphate synthease, reversible, EC 2.5.1.55
   D-Arabinose 5-phosphate + H2O + Phosphoenolpyruvate <-> 3-Deoxy-D-manno-octulosonate 8-phosphate + phosphate  (cytosol)
   Genes: CCO25_RS08095

2. 3-deoxy-manno-octulosonate-8-phosphatase, EC 3.1.3.45
   H2O + 3-Deoxy-D-manno-octulosonate 8-phosphate -> 3-Deoxy-D-manno-2-octulosonate + phosphate  (cytosol)
   Genes: WP_002799872.1 or CCO25_RS04975

3. 3-deoxy-manno-octulosonate cytidylyltransferase, EC 2.7.7.38
   CTP + 3-Deoxy-D-manno-2-octulosonate -> CMP-3-deoxy-D-manno-octulosonate + Diphosphate  (cytosol)
   Genes: (kdsB or CCO25_RS00360) or (CCO25_RS07845 or WP_002799735.1)

4. 3-deoxy-D-manno-octulosonic acid transferase, EC 2.4.99.13
   CMP-3-deoxy-D-manno-octulosonate + KDO-lipid IV(A) <-> CMP + H+ + KDO(2)-lipid IV(A)  (cytosol)

5. Endotoxin Synthesis (lauroyl transferase), EC 2.3.1.-
   Dodecanoyl-ACP (n-C12:0ACP) + KDO(2)-lipid IV(A) -> acyl carrier protein + KDO(2)-lipid IV(A) with laurate  (cytosol)
   Genes: CCO25_RS08560

6. Endotoxin Synthesis (myristoyl transferase), EC 2.3.1.-
   KDO(2)-lipid IV(A) with laurate + Myristoyl-ACP (n-C14:0ACP) -> acyl carrier protein + KDO(2)-lipid (A)  (cytosol)

7. heptosyltransferase I (LPS core synthesis), EC 2.4.1.-
   ADP-L-glycero-D-manno-heptose + KDO(2)-lipid (A) -> ADP + H+ + heptosyl-kdo2-lipidA  (cytosol)
   Genes: CCO25_RS08565 or WP_002787741.1

8. heptosyltransferase II (LPS core synthesis), EC 2.4.1.-
   ADP-L-glycero-D-manno-heptose + heptosyl-kdo2-lipidA -> ADP + H+ + heptosyl-heptosyl-kdo2-lipidA  (cytosol)
   Genes: CCO25_RS08480

9. LPS heptose kinase I (LPS core synthesis), EC 2.7.1.166
   ATP + heptosyl-heptosyl-kdo2-lipidA -> ADP + H+ + phospho-heptosyl-heptosyl-kdo2-lipidA  (cytosol)

10. heptosyltransferase III (LPS core synthesis), EC 2.4.1.-
   ADP-L-glycero-D-manno-heptose + phospho-heptosyl-heptosyl-kdo2-lipidA -> ADP + H+ + heptosyl-phospho-heptosyl-heptosyl-kdo2-lipidA  (cytosol)

11. LPS heptose kinase II (LPS core synthesis), EC 2.7.1.167
   ATP + heptosyl-phospho-heptosyl-heptosyl-kdo2-lipidA -> ADP + H+ + phospho-heptosyl-phospho-heptosyl-heptosyl-kdo2-lipidA  (cytosol)

12. 3-deoxy-D-manno-octulosonic acid transferase III (LPS core biosynthesis), EC 2.4.99.12
   CMP-3-deoxy-D-manno-octulosonate + phospho-heptosyl-phospho-heptosyl-heptosyl-kdo2-lipidA -> CMP + H+ + kdo-phospho-heptosyl-phospho-heptosyl-heptosyl-kdo2-lipidA  (cytosol)

13. rhamnosyltransferase I (LPS core biosynthesis), EC 2.4.1.-
   dTDP-L-rhamnose + kdo-phospho-heptosyl-phospho-heptosyl-heptosyl-kdo2-lipidA -> dTDP + H+ + inner core oligosaccharide lipid A (E coli)  (cytosol)

14. glucosyltransferase I (LPS core synthesis), EC 2.4.1.-
   inner core oligosaccharide lipid A (E coli) + UDPglucose -> glucosyl-inner core oligosaccharide lipid A + H+ + UDP  (cytosol)

15. galactosyltransferase I (LPS core synthesis), EC 2.4.1.-
   glucosyl-inner core oligosaccharide lipid A + UDPglucose -> galactosyl-glucosyl-inner core oligosaccharide lipid A + H+ + UDP  (cytosol)

16. glucosyltransferase II (LPS core synthesis), EC 2.4.1.-
   galactosyl-glucosyl-inner core oligosaccharide lipid A + UDPglucose -> glucosyl-galactosyl-glucosyl-inner core oligosaccharide lipid A + H+ + UDP  (cytosol)

17. glucosyltransferase III (LPS core synthesis), EC 2.4.1.-
   glucosyl-galactosyl-glucosyl-inner core oligosaccharide lipid A + UDPglucose -> glucosyl-glucosyl-galactosyl-glucosyl-inner core oligosaccharide lipid A + H+ + UDP  (cytosol)

18. heptosyltransferase IV (LPS core synthesis), EC 2.4.1.56
   ADP-L-glycero-D-manno-heptose + glucosyl-glucosyl-galactosyl-glucosyl-inner core oligosaccharide lipid A -> ADP + core oligosaccharide lipid A + H+  (cytosol)

19. 3-deoxy-D-manno-octulosonic acid transferase, EC 2.4.99.12
   CMP-3-deoxy-D-manno-octulosonate + 2,3,23-Tetrakis(beta-hydroxymyristoyl)-D-glucosaminyl-1,6-beta-D-glucosamine 1,4-bisphosphate -> CMP + H+ + KDO-lipid IV(A)  (cytosol)

20. sedoheptulose 7-phosphate isomerase (reversible), EC 5.3.1.-
   Sedoheptulose 7-phosphate <-> D-Glycero-D-manno-heptose 7-phosphate  (cytosol)

21. D-glycero-D-manno-heptose 7-phosphate kinase, EC 2.7.1.167, 2.7.7.70
   ATP + D-Glycero-D-manno-heptose 7-phosphate -> ADP + D-Glycero-D-manno-heptose 1,7-bisphosphate + H+  (cytosol)

22. D-glycero-D-manno-heptose 1,7-bisphosphate phosphatase, EC 3.1.3.82, 3.1.3.83
   D-Glycero-D-manno-heptose 1,7-bisphosphate + H2O -> D-Glycero-D-manno-heptose 1-phosphate + phosphate  (cytosol)
   Genes: CCO25_RS08460

23. D-glycero-D-manno-hepose 1-phosphate adenyltransferase, EC 2.7.1.167, 2.7.7.70
   ATP + D-Glycero-D-manno-heptose 1-phosphate + H+ -> ADP-D-glycero-D-manno-heptose + Diphosphate  (cytosol)

24. ADP-D-glycero-D-manno-heptose epimerase, EC 5.1.3.20
   ADP-D-glycero-D-manno-heptose -> ADP-L-glycero-D-manno-heptose  (cytosol)
   Genes: CCO25_RS08465

25. dTDP-4-dehydrorhamnose reductase, reversible, EC 1.1.1.133
   dTDP-4-dehydro-6-deoxy-L-mannose(2-) + H+ + NADPH <-> dTDP-L-rhamnose + NADP+  (cytosol)

26. UDP-3-O-acetylglucosamine deacetylase, EC 3.5.1.108
   H2O + UDP-3-O-(3-hydroxytetradecanoyl)-N-acetylglucosamine -> Acetate + UDP-3-O-(3-hydroxytetradecanoyl)-D-glucosamine  (cytosol)
   Genes: lpxC or CCO25_RS01935

27. UDP-3-O-(3-hydroxymyristoyl)glucosamine acyltransferase, EC 2.3.1.191
   (R)-3-Hydroxytetradecanoyl-[acyl-carrier protein] + UDP-3-O-(3-hydroxytetradecanoyl)-D-glucosamine -> acyl carrier protein + H+ + UDP-2,3-bis(3-hydroxytetradecanoyl)glucosamine  (cytosol)
   Genes: CCO25_RS02105

28. Lipid A disaccaride synthase, EC 2.4.1.182
   2,3-Bis(3-hydroxytetradecanoyl)-beta-D-glucosaminyl 1-phosphate + UDP-2,3-bis(3-hydroxytetradecanoyl)glucosamine -> H+ + Lipid A Disaccharide + UDP  (cytosol)
   Genes: WP_002808737.1 or CCO25_RS02570

29. Tetraacyldisaccharide 4kinase, EC 2.7.1.130
   ATP + Lipid A Disaccharide -> ADP + H+ + 2,3,23-Tetrakis(beta-hydroxymyristoyl)-D-glucosaminyl-1,6-beta-D-glucosamine 1,4-bisphosphate  (cytosol)
   Genes: FOC43_RS03620 or CCO25_RS00370

30. UDP-sugar hydrolase, EC 3.6.1.45
   H2O + UDP-2,3-bis(3-hydroxytetradecanoyl)glucosamine -> 2 H+ + 2,3-Bis(3-hydroxytetradecanoyl)-beta-D-glucosaminyl 1-phosphate + UMP  (cytosol)